# Cardiolipin Biosynthesis CL(10:0/17:0/20:0/20:0) (SMP0178447)

Organism: Homo sapiens
Category: Metabolite Pathway / Metabolic

## Summary
Cardiolipin (CL) is an important component of the inner mitochondrial membrane where it constitutes about 20% of the total lipid composition. It is essential for the optimal function of numerous enzymes that are involved in mitochondrial energy metabolism (Wikipedia). Cardiolipin biosynthesis occurs mainly in the mitochondria, but there also exists an alternative synthesis route for CDP-diacylglycerol that takes place in the endoplasmic reticulum. This second route may supplement this pathway. All membrane-localized enzymes are coloured dark green in the image. First, dihydroxyacetone phosphate (or glycerone phosphate) from glycolysis is used by the cytosolic enzyme glycerol-3-phosphate dehydrogenase [NAD(+)] to synthesize sn-glycerol 3-phosphate. Second, the mitochondrial outer membrane enzyme glycerol-3-phosphate acyltransferase esterifies an acyl-group to the sn-1 position of sn-glycerol 3-phosphate to form 1-acyl-sn-glycerol 3-phosphate (lysophosphatidic acid or LPA). Third, the enzyme 1-acyl-sn-glycerol-3-phosphate acyltransferase converts LPA into phosphatidic acid (PA or 1,2-diacyl-sn-glycerol 3-phosphate) by esterifying an acyl-group to the sn-2 position of the glycerol backbone. PA is then transferred to the inner mitochondrial membrane to continue cardiolipin synthesis. Fourth, magnesium-dependent phosphatidate cytidylyltransferase catalyzes the conversion of PA into CDP-diacylglycerol. Fifth, CDP-diacylglycerol--glycerol-3-phosphate 3-phosphatidyltransferase synthesizes phosphatidylglycerophosphate (PGP). Sixth, phosphatidylglycerophosphatase and protein-tyrosine phosphatase dephosphorylates PGP to form phosphatidylglycerol (PG). Last, cardiolipin synthase catalyzes the synthesis of cardiolipin by transferring a phosphatidyl group from a second CDP-diacylglycerol to PG. It requires a divalent metal cation cofactor.

## Reactions among these elements
1. Dihydroxyacetone phosphate + NADH => Glycerol 3-phosphate + NAD; enzyme: Glycerol-3-phosphate dehydrogenase [NAD(+)], cytoplasmic (GPD1)
2. Decanoyl-CoA + Glycerol 3-phosphate => Coenzyme A + LysoPA(10:0/0:0); enzyme: Glycerol-3-phosphate acyltransferase (GPAM), glycerol-3-phosphate acyltransferase
3. LysoPA(10:0/0:0) + Heptadecanoyl-CoA => Coenzyme A + PA(10:0/17:0); enzyme: 1-Acyl-sn-glycerol-3-phosphate acyltransferase epsilon

## Proteins
Glycerol-3-phosphate dehydrogenase [NAD(+)], cytoplasmic (GPD1, P21695); 1-Acyl-sn-glycerol-3-phosphate acyltransferase epsilon (AGPAT5, Q9NUQ2); Phosphatidate cytidylyltransferase 2 (CDS2, O95674); CDP-diacylglycerol--glycerol-3-phosphate 3-phosphatidyltransferase, mitochondrial (PGS1, Q32NB8); Phosphatidylglycerophosphatase and protein-tyrosine phosphatase 1 (PTPMT1, Q8WUK0); Cardiolipin synthase (CRLS1, Q9UJA2); Glycerol-3-phosphate acyltransferase

## Genes in the diagram
GPAM

## Metabolites
CDP-DG(20:0/20:0); Coenzyme A; Cytidine monophosphate; Cytidine triphosphate; Decanoyl-CoA; Dihydroxyacetone phosphate; Glycerol 3-phosphate; Heptadecanoyl-CoA; Hydrogen Ion; LysoPA(10:0/0:0); NAD; NADH; PA(10:0/17:0); PG(16:0/16:0); Phosphate; Pyrophosphate; Water

## References
PMID 16678169, PMID 21173190, PMID 22409430, PMID 16460752, PMID 24549054, PMID 7772607, PMID 14702039, PMID 17974005